Pathway: Monobactam biosynthesis - Oryza sativa japonica (Japanese rice) (RAPDB)
KEGG pathway dosa00261
Organism: Oryza sativa japonica (Japanese rice) (RAPDB) (Eukaryotes > Plants > Monocots > Grass family)
Derived from the reference map by orthology, which does not show that the pathway is active here.
Class: Metabolism > Biosynthesis of other secondary metabolites

Monobactams are beta-lactam antibiotics containing a monocyclic beta-lactam nucleus, which is structurally different from penicillin and cephalosporin core structures with another fused ring. This diagram shows biosynthesis of nocardicin A, a naturally occurring monobactam, via the pentapeptide formed by condensation of L-4-hydroxyphenylglycine (L-pHPG), L-arginine and L-serine. Other naturally occurring monobactams are also shown but the biosynthetic pathway is not yet fully characterized. Sulfazecin and other 3-aminomonobactamic acid derivatives are derived from serine or threonine, and tabtoxinine-beta-lactam is a phytotoxin. Aztreonam, a synthetic monobactam originally isolated as SQ 26,180 from Chromobacterium violaceum, is the first clinically used monobactam.

[Reactions]
* L-Aspartate => 4-Phospho-L-aspartate. ATP + L-Aspartate <=> ADP + 4-Phospho-L-aspartate (R00480, EC 2.7.2.4). Catalysed by aspartate kinase: (RAP-DB) Os01g0927900 (Os01g0927900), (RAP-DB) Os03g0850400 (Os03g0850400), (RAP-DB) Os07g0300900 (Os07g0300900); bifunctional aspartokinase / homoserine dehydrogenase 1: (RAP-DB) Os08g0342400 (Os08g0342400), (RAP-DB) Os09g0294000 (Os09g0294000).
* Sulfate => Adenylyl sulfate. ATP + Sulfate <=> Diphosphate + Adenylyl sulfate (R00529, EC 2.7.7.4). Catalysed by 3'-phosphoadenosine 5'-phosphosulfate synthase: (RAP-DB) Os03g0743900 (Os03g0743900).
* Pyruvate + L-Aspartate 4-semialdehyde => (2S,4S)-4-Hydroxy-2,3,4,5-tetrahydrodipicolinate. L-Aspartate 4-semialdehyde + Pyruvate <=> (2S,4S)-4-Hydroxy-2,3,4,5-tetrahydrodipicolinate + H2O (R10147, EC 4.3.3.7). Catalysed by 4-hydroxy-tetrahydrodipicolinate synthase: Os04g0254000, Os04g0574800.
* (2S,4S)-4-Hydroxy-2,3,4,5-tetrahydrodipicolinate => 2,3,4,5-Tetrahydrodipicolinate. 2,3,4,5-Tetrahydrodipicolinate + NAD+ + H2O <=> (2S,4S)-4-Hydroxy-2,3,4,5-tetrahydrodipicolinate + NADH + H+ (R04198, EC 1.17.1.8). Catalysed by 4-hydroxy-tetrahydrodipicolinate reductase: Os02g0436400, Os03g0245100.
* (2S,4S)-4-Hydroxy-2,3,4,5-tetrahydrodipicolinate => 2,3,4,5-Tetrahydrodipicolinate. 2,3,4,5-Tetrahydrodipicolinate + NADP+ + H2O <=> (2S,4S)-4-Hydroxy-2,3,4,5-tetrahydrodipicolinate + NADPH + H+ (R04199, EC 1.17.1.8). Catalysed by 4-hydroxy-tetrahydrodipicolinate reductase: Os02g0436400, Os03g0245100.

[Other genes on the map]
* (RAP-DB) Os03g0760700 (Os03g0760700): Similar to Aspartate-semialdehyde dehydrogenase (EC 1.2.1.11) (Fragment) [K00133; EC 1.2.1.11]
